Taurine and hypotaurine metabolism - Methanosarcina sp. MTP4
KEGG pathway metm00430
Organism: Methanosarcina sp. MTP4 (Prokaryotes > Archaea > Methanobacteriota > Methanosarcina)
Genes are placed on KEGG's reference pathway by orthology. The organism may not use every step.
Class: Metabolism > Metabolism of other amino acids

## Phosphate acetyltransferase-acetate kinase pathway, acetyl-CoA => acetate (module M00579, complete in this genome)
1) Acetyl-CoA <=> Acetyl phosphate. Acetyl-CoA + Orthophosphate <=> CoA + Acetyl phosphate (R00230, EC 2.3.1.8). Catalysed by phosphate acetyltransferase: MSMTP_2412.
2) Acetyl phosphate <=> Acetate. ATP + Acetate <=> ADP + Acetyl phosphate (R00315, EC 2.7.2.1). Catalysed by acetate kinase: MSMTP_2411.

## Further reactions
- L-Alanine <=> Pyruvate. L-Alanine + NAD+ + H2O <=> Pyruvate + Ammonia + NADH + H+ (R00396, EC 1.4.1.1). Catalysed by alanine dehydrogenase: MSMTP_1222.

## Modules complete in this genome
- Phosphate acetyltransferase-acetate kinase pathway, acetyl-CoA => acetate (M00579)
